# Pyrimidine metabolism - Butyrate-producing bacterium SM4/1
KEGG pathway bprm00240
Organism: Butyrate-producing bacterium SM4/1 (Prokaryotes > Bacteria > Clostridia > unclassified Eubacteriales)
Projected from a reference pathway through KEGG orthologs, so not all of it need apply to this organism.
Only part of this genome's gene assignments is listed here.
Class: Metabolism > Nucleotide metabolism

## Reactions
- L-Glutamine => Carbamoyl phosphate. 2 ATP + L-Glutamine + HCO3- + H2O <=> 2 ADP + Orthophosphate + L-Glutamate + Carbamoyl phosphate (R00575, EC 6.3.5.5). Catalysed by carbamoyl-phosphate synthase small subunit: CL3_02360.
- Carbamoyl phosphate => N-Carbamoyl-L-aspartate. Carbamoyl phosphate + L-Aspartate <=> Orthophosphate + N-Carbamoyl-L-aspartate (R01397, EC 2.1.3.2). Catalysed by aspartate carbamoyltransferase regulatory subunit: CL3_11700.
- (S)-Dihydroorotate <=> Orotate. (S)-Dihydroorotate + NAD+ <=> Orotate + H+ + NADH (R01869, EC 1.3.1.14). Catalysed by dihydroorotate dehydrogenase (NAD+) catalytic subunit: CL3_34830.
- Orotate + 5-Phospho-alpha-D-ribose 1-diphosphate <=> Orotidine 5'-phosphate. Orotidine 5'-phosphate + Diphosphate <=> Orotate + 5-Phospho-alpha-D-ribose 1-diphosphate (R01870, EC 2.4.2.10). Catalysed by orotate phosphoribosyltransferase: CL3_34820.
- UMP <=> UDP. ATP + UMP <=> ADP + UDP (R00158, EC 2.7.4.22). Catalysed by uridylate kinase: CL3_05570.
- Uridine => UMP. ATP + Uridine <=> ADP + UMP (R00964, EC 2.7.1.48). Catalysed by uridine kinase: CL3_11680.
- Uridine => UMP. UTP + Uridine <=> UDP + UMP (R00967). Catalysed by uridine kinase: CL3_11680.
- Uridine => UMP. GTP + Uridine <=> GDP + UMP (R00968, EC 2.7.1.48). Catalysed by uridine kinase: CL3_11680.
- Uridine => UMP. ITP + Uridine <=> IDP + UMP (R00970). Catalysed by uridine kinase: CL3_11680.
- Uridine => UMP. dGTP + Uridine <=> dGDP + UMP (R01880). Catalysed by uridine kinase: CL3_11680.
- Uridine => UMP. dTTP + Uridine <=> dTDP + UMP (R02097). Catalysed by uridine kinase: CL3_11680.
- Uridine => UMP. dCTP + Uridine <=> dCDP + UMP (R02327). Catalysed by uridine kinase: CL3_11680.
- Uridine => UMP. dUTP + Uridine <=> dUDP + UMP (R02332). Catalysed by uridine kinase: CL3_11680.
- Cytidine => CMP. ATP + Cytidine <=> ADP + CMP (R00513, EC 2.7.1.48). Catalysed by uridine kinase: CL3_11680.
- Cytidine => CMP. UTP + Cytidine <=> UDP + CMP (R00516). Catalysed by uridine kinase: CL3_11680.
- dCMP => dUMP. dCMP + H2O <=> dUMP + Ammonia (R01663, EC 3.5.4.12). Catalysed by dCMP deaminase: CL3_15730.
- Deoxycytidine => Deoxyuridine. Deoxycytidine + H2O <=> Deoxyuridine + Ammonia (R02485, EC 3.5.4.5). Catalysed by cytidine deaminase: CL3_29490.
- Cytidine => CMP. GTP + Cytidine <=> GDP + CMP (R00517, EC 2.7.1.48). Catalysed by uridine kinase: CL3_11680.
- Cytidine => CMP. dATP + Cytidine <=> dADP + CMP (R01548). Catalysed by uridine kinase: CL3_11680.
- Cytidine => Uridine. Cytidine + H2O <=> Uridine + Ammonia (R01878, EC 3.5.4.5). Catalysed by cytidine deaminase: CL3_29490.
- Cytidine => CMP. dGTP + Cytidine <=> dGDP + CMP (R02091). Catalysed by uridine kinase: CL3_11680.
- Cytidine => CMP. dCTP + Cytidine <=> dCDP + CMP (R02371). Catalysed by uridine kinase: CL3_11680.
- Cytidine => CMP. dUTP + Cytidine <=> dUDP + CMP (R02372). Catalysed by uridine kinase: CL3_11680.
